Cardiolipin Biosynthesis CL(i-14:0/a-13:0/i-20:0/i-19:0)[rac] (SMP0358822)

Organism: Homo sapiens
Category: Metabolite Pathway / Metabolic

Description
Cardiolipin (CL) is an important component of the inner mitochondrial membrane where it constitutes about 20% of the total lipid composition. It is essential for the optimal function of numerous enzymes that are involved in mitochondrial energy metabolism (Wikipedia). Cardiolipin biosynthesis occurs mainly in the mitochondria, but there also exists an alternative synthesis route for CDP-diacylglycerol that takes place in the endoplasmic reticulum. This second route may supplement this pathway. All membrane-localized enzymes are coloured dark green in the image. First, dihydroxyacetone phosphate (or glycerone phosphate) from glycolysis is used by the cytosolic enzyme glycerol-3-phosphate dehydrogenase [NAD(+)] to synthesize sn-glycerol 3-phosphate. Second, the mitochondrial outer membrane enzyme glycerol-3-phosphate acyltransferase esterifies an acyl-group to the sn-1 position of sn-glycerol 3-phosphate to form 1-acyl-sn-glycerol 3-phosphate (lysophosphatidic acid or LPA). Third, the enzyme 1-acyl-sn-glycerol-3-phosphate acyltransferase converts LPA into phosphatidic acid (PA or 1,2-diacyl-sn-glycerol 3-phosphate) by esterifying an acyl-group to the sn-2 position of the glycerol backbone. PA is then transferred to the inner mitochondrial membrane to continue cardiolipin synthesis. Fourth, magnesium-dependent phosphatidate cytidylyltransferase catalyzes the conversion of PA into CDP-diacylglycerol. Fifth, CDP-diacylglycerol--glycerol-3-phosphate 3-phosphatidyltransferase synthesizes phosphatidylglycerophosphate (PGP). Sixth, phosphatidylglycerophosphatase and protein-tyrosine phosphatase dephosphorylates PGP to form phosphatidylglycerol (PG). Last, cardiolipin synthase catalyzes the synthesis of cardiolipin by transferring a phosphatidyl group from a second CDP-diacylglycerol to PG. It requires a divalent metal cation cofactor.

Proteins
Glycerol-3-phosphate dehydrogenase [NAD(+)], cytoplasmic (GPD1, P21695); 1-Acyl-sn-glycerol-3-phosphate acyltransferase epsilon (AGPAT5, Q9NUQ2); Phosphatidate cytidylyltransferase 2 (CDS2, O95674); CDP-diacylglycerol--glycerol-3-phosphate 3-phosphatidyltransferase, mitochondrial (PGS1, Q32NB8); Phosphatidylglycerophosphatase and protein-tyrosine phosphatase 1 (PTPMT1, Q8WUK0); Cardiolipin synthase (CRLS1, Q9UJA2); Glycerol-3-phosphate acyltransferase

Genes in the diagram
GPAM

Metabolites
Anteisotridecanoyl-CoA; CDP-DG(i-14:0/a-13:0); CDP-DG(i-20:0/i-19:0); Coenzyme A; Cytidine monophosphate; Cytidine triphosphate; Dihydroxyacetone phosphate; Glycerol 3-phosphate; Hydrogen Ion; Isotetradecanoyl-CoA; LysoPA(i-14:0/0:0); NAD; NADH; PA(i-14:0/a-13:0); PG(16:0/16:0); PGP(i-14:0/a-13:0); Phosphate; Pyrophosphate; Water

Reactions among these elements
1. Dihydroxyacetone phosphate + NADH => Glycerol 3-phosphate + NAD; catalysed by Glycerol-3-phosphate dehydrogenase [NAD(+)], cytoplasmic (GPD1)
2. Isotetradecanoyl-CoA + Glycerol 3-phosphate => Coenzyme A + LysoPA(i-14:0/0:0); catalysed by Glycerol-3-phosphate acyltransferase (GPAM)
3. LysoPA(i-14:0/0:0) + Anteisotridecanoyl-CoA => PA(i-14:0/a-13:0) + Coenzyme A; catalysed by 1-Acyl-sn-glycerol-3-phosphate acyltransferase epsilon (AGPAT5)
4. Cytidine triphosphate + PA(i-14:0/a-13:0) => Pyrophosphate + CDP-DG(i-14:0/a-13:0); catalysed by Phosphatidate cytidylyltransferase 2 (CDS2)
5. CDP-DG(i-14:0/a-13:0) + Glycerol 3-phosphate => PGP(i-14:0/a-13:0) + Cytidine monophosphate; catalysed by CDP-diacylglycerol--glycerol-3-phosphate 3-phosphatidyltransferase, mitochondrial (PGS1)

References
PMID 16678169, PMID 21173190, PMID 22409430, PMID 16460752, PMID 24549054, PMID 7772607, PMID 14702039, PMID 17974005